One subsystem of AGORA2 Ureaplasma urealyticum serovar 11 str ATCC 33695, a genome-scale metabolic model of Ureaplasma urealyticum serovar 11 str ATCC 33695, version 2.01: 85 reactions and 17 genes.

1. 2-Demethylmenaquinone 8 uptake via ABC transporter
   2-Demethylmenaquinone 8 [extracellular space] + ATP [cytosol] + H2O [cytosol] → 2-Demethylmenaquinone 8 [cytosol] + ADP [cytosol] + H+ [cytosol] + phosphate [cytosol]

2. acetate transporter
   Acetate [extracellular space] ⇌ Acetate [cytosol]

3. adenine transport in via proton symport, reversible
   Adenine [extracellular space] + H+ [extracellular space] ⇌ Adenine [cytosol] + H+ [cytosol]

4. L-alanyl-L-aspartate transport via ABC system
   L-alanyl-L-aspartate [extracellular space] + ATP [cytosol] + H2O [cytosol] → ADP [cytosol] + L-alanyl-L-aspartate [cytosol] + H+ [cytosol] + phosphate [cytosol]
   Genes: UUR11_RS01240 or UUR11_RS01235 or UUR11_RS01220
   MetaNetX MNXR66728

5. L-alanyl-L-glutamine transport via ABC system
   L-alanyl-L-glutamine [extracellular space] + ATP [cytosol] + H2O [cytosol] → ADP [cytosol] + L-alanyl-L-glutamine [cytosol] + H+ [cytosol] + phosphate [cytosol]
   Genes: UUR11_RS01240 or UUR11_RS01235 or UUR11_RS01220
   MetaNetX MNXR66733

6. L-alanyl-L-glutamate transport via ABC system
   L-alanyl-L-glutamate [extracellular space] + ATP [cytosol] + H2O [cytosol] → ADP [cytosol] + L-alanyl-L-glutamate [cytosol] + H+ [cytosol] + phosphate [cytosol]
   Genes: UUR11_RS01240 or UUR11_RS01235 or UUR11_RS01220
   MetaNetX MNXR27782

7. L-alanylglycine transport via ABC system
   L-alanylglycine [extracellular space] + ATP [cytosol] + H2O [cytosol] → ADP [cytosol] + L-alanylglycine [cytosol] + H+ [cytosol] + phosphate [cytosol]
   Genes: UUR11_RS01240 or UUR11_RS01235 or UUR11_RS01220
   MetaNetX MNXR66734

8. L-alanyl-L-histidine transport via ABC system
   L-alanyl-L-histidine [extracellular space] + ATP [cytosol] + H2O [cytosol] → ADP [cytosol] + L-alanyl-L-histidine [cytosol] + H+ [cytosol] + phosphate [cytosol]
   Genes: UUR11_RS01240 or UUR11_RS01235 or UUR11_RS01220
   MetaNetX MNXR66735

9. L-alanyl-L-leucine transport via ABC system
   L-alanyl-L-leucine [extracellular space] + ATP [cytosol] + H2O [cytosol] → ADP [cytosol] + L-alanyl-L-leucine [cytosol] + H+ [cytosol] + phosphate [cytosol]
   Genes: UUR11_RS01240 or UUR11_RS01235 or UUR11_RS01220
   MetaNetX MNXR66736

10. L-alanyl-L-threonine transport via ABC system
   L-alanyl-L-threonine [extracellular space] + ATP [cytosol] + H2O [cytosol] → ADP [cytosol] + L-alanyl-L-threonine [cytosol] + H+ [cytosol] + phosphate [cytosol]
   Genes: UUR11_RS01240 or UUR11_RS01235 or UUR11_RS01220
   MetaNetX MNXR79909

11. L-Alanine Reversible Transport via Proton Symport
   L-alanine [extracellular space] + H+ [extracellular space] ⇌ L-alanine [cytosol] + H+ [cytosol]
   MetaNetX MNXR95704

12. L arginine transport in via proton symport
   L-arginine [extracellular space] + H+ [extracellular space] → L-arginine [cytosol] + H+ [cytosol]
   MetaNetX MNXR786

13. L-aspartate reversible transport via proton symport
   L-aspartate [extracellular space] + H+ [extracellular space] ⇌ L-aspartate [cytosol] + H+ [cytosol]
   MetaNetX MNXR873

14. Calcium transport via proton antiport, irreversible
   calcium(2+) [extracellular space] + H+ [cytosol] → calcium(2+) [cytosol] + H+ [extracellular space]
   MetaNetX MNXR1036

15. cadmium transport out via ABC system, EC 3.6.3.3, 3.6.3.46
   ATP [cytosol] + Cadmium [cytosol] + H2O [cytosol] → ADP [cytosol] + Cadmium [extracellular space] + H+ [cytosol] + phosphate [cytosol]
   Genes: UUR11_RS02030
   MetaNetX MNXR19981

16. L-cysteinylglycine transport via ABC system
   ATP [cytosol] + L-cysteinylglycine [extracellular space] + H2O [cytosol] → ADP [cytosol] + L-cysteinylglycine [cytosol] + H+ [cytosol] + phosphate [cytosol]
   Genes: UUR11_RS01240 or UUR11_RS01235 or UUR11_RS01220
   MetaNetX MNXR1130

17. CO2 Transporter via Diffusion
   CO2 [extracellular space] ⇌ CO2 [cytosol]
   MetaNetX MNXR96810

18. cobalt transport in/out via permease (no H+)
   Co2+ [cytosol] ⇌ Co2+ [extracellular space]
   MetaNetX MNXR82021

19. deoxyadenosine transport in via proton symport reversible
   2-deoxyadenosine [extracellular space] + H+ [extracellular space] ⇌ 2-deoxyadenosine [cytosol] + H+ [cytosol]
   MetaNetX MNXR1406

20. deoxycytidine transport in via proton symport reversible
   Deoxycytidine [extracellular space] + H+ [extracellular space] ⇌ Deoxycytidine [cytosol] + H+ [cytosol]
   MetaNetX MNXR1480

21. Gemcitabine (2,2-difluorodeoxycytidine) Purine nucleoside ABC transporter
   ATP [cytosol] + Gemcitabine [extracellular space] + H2O [cytosol] → ADP [cytosol] + Gemcitabine [cytosol] + H+ [cytosol] + phosphate [cytosol]

22. 2,2-Difluorodeoxyuridine export
   2,2-Difluorodeoxyuridine [cytosol] → 2,2-Difluorodeoxyuridine [extracellular space]

23. iron (II) transport via ABC system
   ATP [cytosol] + Fe2+ [extracellular space] + H2O [cytosol] → ADP [cytosol] + Fe2+ [cytosol] + H+ [cytosol] + phosphate [cytosol]
   MetaNetX MNXR2211

24. iron (III) transport via ABC system, EC 3.6.3.30
   ATP [cytosol] + Fe3+ [extracellular space] + H2O [cytosol] → ADP [cytosol] + Fe3+ [cytosol] + H+ [cytosol] + phosphate [cytosol]
   MetaNetX MNXR2227

25. Ferrichrome transport via ABC module
   ATP [cytosol] + Ferrichrome [extracellular space] + H2O [cytosol] → ADP [cytosol] + Ferrichrome [cytosol] + H+ [cytosol] + phosphate [cytosol]
   Genes: unknown genes and (UUR11_RS01605 or UUR11_RS00990 or UUR11_RS01855 or UUR11_RS02515 or UUR11_RS02530)
   MetaNetX MNXR2233

26. iron (III) dicitrate transport via ABC system
   ATP [cytosol] + 2 Citrate [extracellular space] + Fe3+ [extracellular space] + H2O [cytosol] → ADP [cytosol] + 2 Citrate [cytosol] + Fe3+ [cytosol] + H+ [cytosol] + phosphate [cytosol]
   Genes: UUR11_RS01850
   MetaNetX MNXR2236

27. Folate Transport via Proton Symport
   Folate [extracellular space] + H+ [extracellular space] ⇌ Folate [cytosol] + H+ [cytosol]
   MetaNetX MNXR99612

28. L-glutamate transport via proton symport, reversible
   L-glutamate [extracellular space] + H+ [extracellular space] ⇌ L-glutamate [cytosol] + H+ [cytosol]
   MetaNetX MNXR31615

29. Glycyl-L-asparagine transport via ABC system
   ATP [cytosol] + Glycyl-L-asparagine [extracellular space] + H2O [cytosol] → ADP [cytosol] + Glycyl-L-asparagine [cytosol] + H+ [cytosol] + phosphate [cytosol]
   Genes: UUR11_RS01240 or UUR11_RS01235 or UUR11_RS01220
   MetaNetX MNXR66738

30. Glycyl-L-aspartate transport via ABC system
   ATP [cytosol] + Glycyl-L-aspartate [extracellular space] + H2O [cytosol] → ADP [cytosol] + Glycyl-L-aspartate [cytosol] + H+ [cytosol] + phosphate [cytosol]
   Genes: UUR11_RS01240 or UUR11_RS01235 or UUR11_RS01220
   MetaNetX MNXR66732

31. glycerol-3-phosphate transport in via proton symport
   Glycerol 3-phosphate [extracellular space] + H+ [extracellular space] ⇌ Glycerol 3-phosphate [cytosol] + H+ [cytosol]
   MetaNetX MNXR27795

32. Gly-Cys ABC transporter
   ATP [cytosol] + Gly-Cys [extracellular space] + H2O [cytosol] → ADP [cytosol] + Gly-Cys [cytosol] + H+ [cytosol] + phosphate [cytosol]
   Genes: UUR11_RS01240 or UUR11_RS01235 or UUR11_RS01220
   MetaNetX MNXR29608

33. Glycerol Transport via Channel
   Glycerol [cytosol] ⇌ Glycerol [extracellular space]
   MetaNetX MNXR100343

34. Glycyl-L-glutamine transport via ABC system
   ATP [cytosol] + Glycyl-L-glutamine [extracellular space] + H2O [cytosol] → ADP [cytosol] + Glycyl-L-glutamine [cytosol] + H+ [cytosol] + phosphate [cytosol]
   Genes: UUR11_RS01240 or UUR11_RS01235 or UUR11_RS01220
   MetaNetX MNXR66739

35. Glycyl-L-glutamate transport via ABC system
   ATP [cytosol] + Glycyl-L-glutamate [extracellular space] + H2O [cytosol] → ADP [cytosol] + Glycyl-L-glutamate [cytosol] + H+ [cytosol] + phosphate [cytosol]
   Genes: UUR11_RS01240 or UUR11_RS01235 or UUR11_RS01220
   MetaNetX MNXR66729

36. Transport of Glycylleucine by the Apical Pept1 Amino Acid Transporters
   Glycylleucine [extracellular space] + H+ [extracellular space] → Glycylleucine [cytosol] + H+ [cytosol]
   Genes: UUR11_RS01240 or UUR11_RS01235 or UUR11_RS01220
   MetaNetX MNXR100350

37. Glycyl-L-methionine transport via ABC system
   ATP [cytosol] + Glycyl-L-methionine [extracellular space] + H2O [cytosol] → ADP [cytosol] + Glycyl-L-methionine [cytosol] + H+ [cytosol] + phosphate [cytosol]
   Genes: UUR11_RS01240 or UUR11_RS01235 or UUR11_RS01220
   MetaNetX MNXR66730

38. Glycyl-L-phenylalanine transport via ABC system
   ATP [cytosol] + Glycylphenylalanine [extracellular space] + H2O [cytosol] → ADP [cytosol] + Glycylphenylalanine [cytosol] + H+ [cytosol] + phosphate [cytosol]
   Genes: UUR11_RS01240 or UUR11_RS01235 or UUR11_RS01220
   MetaNetX MNXR29610

39. Glycyl-L-proline transport via ABC system
   ATP [cytosol] + Glycylproline [extracellular space] + H2O [cytosol] → ADP [cytosol] + Glycylproline [cytosol] + H+ [cytosol] + phosphate [cytosol]
   Genes: UUR11_RS01240 or UUR11_RS01235 or UUR11_RS01220
   MetaNetX MNXR27780

40. Glycyl-L-tyrosine transport via ABC system
   ATP [cytosol] + Glycyl-L-tyrosine [extracellular space] + H2O [cytosol] → ADP [cytosol] + Glycyl-L-tyrosine [cytosol] + H+ [cytosol] + phosphate [cytosol]
   Genes: UUR11_RS01240 or UUR11_RS01235 or UUR11_RS01220
   MetaNetX MNXR29611

41. guanosine transport in via proton symport
   Guanosine [extracellular space] + H+ [extracellular space] → Guanosine [cytosol] + H+ [cytosol]
   MetaNetX MNXR100434

42. glutathione transport
   Reduced glutathione [extracellular space] → Reduced glutathione [cytosol]
   MetaNetX MNXR100449

43. H2O Transport via Diffusion
   H2O [extracellular space] ⇌ H2O [cytosol]
   MetaNetX MNXR98641

44. Heme transport via ABC system, EC 3.6.3.41
   ATP [cytosol] + H2O [cytosol] + Protoheme [extracellular space] → ADP [cytosol] + H+ [cytosol] + Protoheme [cytosol] + phosphate [cytosol]
   MetaNetX MNXR76153

45. Mercury (Hg+2) ABC transporter
   ATP [cytosol] + H2O [cytosol] + Hg2+ [cytosol] → ADP [cytosol] + H+ [cytosol] + Hg2+ [extracellular space] + phosphate [cytosol]
   Genes: UUR11_RS02030
   MetaNetX MNXR2956

46. L-histidine reversible transport via proton symport
   H+ [extracellular space] + L-histidine [extracellular space] ⇌ H+ [cytosol] + L-histidine [cytosol]
   MetaNetX MNXR2972

47. L-isoleucine reversible transport via proton symport
   H+ [extracellular space] + L-isoleucine [extracellular space] ⇌ H+ [cytosol] + L-isoleucine [cytosol]
   MetaNetX MNXR3095

48. L-leucine reversible transport via proton symport
   H+ [extracellular space] + L-leucine [extracellular space] ⇌ H+ [cytosol] + L-leucine [cytosol]
   MetaNetX MNXR3223

49. L-lysine reversible transport via proton symport
   H+ [extracellular space] + L-lysine [extracellular space] ⇌ H+ [cytosol] + L-lysine [cytosol]
   MetaNetX MNXR3355

50. L-methionyl-L-alanine transport via ABC system
   ATP [cytosol] + H2O [cytosol] + L-methionyl-L-alanine [extracellular space] → ADP [cytosol] + H+ [cytosol] + L-methionyl-L-alanine [cytosol] + phosphate [cytosol]
   Genes: UUR11_RS01240 or UUR11_RS01235 or UUR11_RS01220
   MetaNetX MNXR79907

51. L-methionine reversible transport via proton symport
   H+ [extracellular space] + L-methionine [extracellular space] ⇌ H+ [cytosol] + L-methionine [cytosol]

52. Menaquinone Secretion/ Uptake (Menaquinone 8)
   Menaquinone 8 [cytosol] ⇌ Menaquinone 8 [extracellular space]

53. manganese transport in via proton symport
   H+ [extracellular space] + Mn2+ [extracellular space] → H+ [cytosol] + Mn2+ [cytosol]
   MetaNetX MNXR69476

54. Uptake of Nicotinic Acid
   Nicotinate [extracellular space] → Nicotinate [cytosol]
   MetaNetX MNXR3743

55. nark
   Nitrite [cytosol] → Nitrite [extracellular space]
   MetaNetX MNXR3781

56. Transport of Ammonium ion, EC 3.2.1.18
   Ammonium [extracellular space] ⇌ Ammonium [cytosol]
   MetaNetX MNXR82602

57. O2 transport in via diffusion
   O2 [extracellular space] → O2 [cytosol]

58. Octadecanoate transport via proton symport
   H+ [extracellular space] + octadecanoate (n-C18:0) [extracellular space] → H+ [cytosol] + octadecanoate (n-C18:0) [cytosol]
   MetaNetX MNXR3943

59. Lead (Pb+2) ABC transporter
   ATP [cytosol] + H2O [cytosol] + Lead [cytosol] → ADP [cytosol] + H+ [cytosol] + Lead [extracellular space] + phosphate [cytosol]
   Genes: UUR11_RS02030
   MetaNetX MNXR94339

60. L-phenylalanine reversible transport via proton symport
   H+ [extracellular space] + L-phenylalanine [extracellular space] ⇌ H+ [cytosol] + L-phenylalanine [cytosol]
   MetaNetX MNXR29122

61. phosphate transport via ABC system, EC 3.6.3.27
   ATP [cytosol] + H2O [cytosol] + phosphate [extracellular space] → ADP [cytosol] + H+ [cytosol] + 2 phosphate [cytosol]
   Genes: UUR11_RS02050 and unknown gene and UUR11_RS02050 and UUR11_RS02045
   MetaNetX MNXR4293

62. Pantothenate transport via ECF transporter
   ATP [cytosol] + H2O [cytosol] + (R)-Pantothenate [extracellular space] → ADP [cytosol] + H+ [cytosol] + phosphate [cytosol] + (R)-Pantothenate [cytosol]

63. L-Proline Reversible Transport via Proton Symport
   H+ [extracellular space] + L-proline [extracellular space] ⇌ H+ [cytosol] + L-proline [cytosol]
   MetaNetX MNXR103211

64. Putrescine-ABC transport, EC 3.6.3.31
   ATP [cytosol] + H2O [cytosol] + Putrescine [extracellular space] → ADP [cytosol] + H+ [cytosol] + phosphate [cytosol] + Putrescine [cytosol]
   Genes: unknown genes and UUR11_RS03275 and UUR11_RS03280 and UUR11_RS03270
   MetaNetX MNXR29076

65. Ubiquinone-8 uptake via ABC transporter
   ATP [cytosol] + H2O [cytosol] + Ubiquinone-8 [extracellular space] → ADP [cytosol] + H+ [cytosol] + phosphate [cytosol] + Ubiquinone-8 [cytosol]

66. riboflavin transport in via proton symport reversible
   H+ [extracellular space] + Riboflavin [extracellular space] ⇌ H+ [cytosol] + Riboflavin [cytosol]
   MetaNetX MNXR4624

67. Siroheme transport via ABC system
   ATP [cytosol] + H2O [cytosol] + Siroheme [extracellular space] → ADP [cytosol] + H+ [cytosol] + phosphate [cytosol] + Siroheme [cytosol]

68. sulfate transport in via proton symport
   H+ [extracellular space] + sulfate [extracellular space] ⇌ H+ [cytosol] + sulfate [cytosol]
   MetaNetX MNXR4870

69. spermidine transport via ABC system, EC 3.6.3.31
   ATP [cytosol] + H2O [cytosol] + Spermidine [extracellular space] → ADP [cytosol] + H+ [cytosol] + phosphate [cytosol] + Spermidine [cytosol]
   Genes: unknown gene and UUR11_RS03270 and UUR11_RS03280 and UUR11_RS03275 and unknown genes
   MetaNetX MNXR29075

70. Thymidine Transport in via Proton Symport Reversible
   H+ [extracellular space] + Thymidine [extracellular space] ⇌ H+ [cytosol] + Thymidine [cytosol]
   MetaNetX MNXR5042

71. Thiamin monophosphate transport in via proton symport, irreversible
   H+ [extracellular space] + Thiamin monophosphate [extracellular space] ⇌ H+ [cytosol] + Thiamin monophosphate [cytosol]
   MetaNetX MNXR27856

72. thiamine transport via ABC system
   ATP [cytosol] + H2O [cytosol] + Thiamin [extracellular space] → ADP [cytosol] + H+ [cytosol] + phosphate [cytosol] + Thiamin [cytosol]
   MetaNetX MNXR5051

73. L-threonine reversible transport via proton symport
   H+ [extracellular space] + L-threonine [extracellular space] ⇌ H+ [cytosol] + L-threonine [cytosol]
   MetaNetX MNXR5067

74. L-tryptophan reversible transport via proton symport
   H+ [extracellular space] + L-tryptophan [extracellular space] ⇌ H+ [cytosol] + L-tryptophan [cytosol]
   MetaNetX MNXR5145

75. L-tyrosine reversible transport via proton symport
   H+ [extracellular space] + L-tyrosine [extracellular space] ⇌ H+ [cytosol] + L-tyrosine [cytosol]
   MetaNetX MNXR5180

76. Urea Transport via Facilitate Diffusion
   Urea [extracellular space] ⇌ Urea [cytosol]
   MetaNetX MNXR105156

77. L-valine reversible transport via proton symport
   H+ [extracellular space] + L-valine [extracellular space] ⇌ H+ [cytosol] + L-valine [cytosol]
   MetaNetX MNXR5323

78. zinc transport via ABC system, EC 3.6.3.5
   ATP [cytosol] + H2O [cytosol] + Zinc [extracellular space] → ADP [cytosol] + H+ [cytosol] + phosphate [cytosol] + Zinc [cytosol]
   Genes: unknown gene and UUR11_RS00085 and unknown gene
   MetaNetX MNXR5385

79. Major Facilitator(MFS) TCDB:2.A.1.14.6
   Chloride [extracellular space] ⇌ Chloride [cytosol]
   MetaNetX MNXR1218

80. Copper transport via ABC system, EC 3.6.3.4
   ATP [cytosol] + Cu2+ [extracellular space] + H2O [cytosol] → ADP [cytosol] + Cu2+ [cytosol] + H+ [cytosol] + phosphate [cytosol]
   Genes: UUR11_RS02030
   MetaNetX MNXR19990

81. Copper export via ATPase, EC 3.6.3, 3.6.3.4
   ATP [cytosol] + Cu2+ [cytosol] + H2O [cytosol] → ADP [cytosol] + Cu2+ [extracellular space] + H+ [cytosol] + phosphate [cytosol]
   Genes: UUR11_RS02030
   MetaNetX MNXR19990

82. potassium transport via uniport reversible (facilitated diffusion)
   potassium [extracellular space] ⇌ potassium [cytosol]
   MetaNetX MNXR3189

83. potassium proton antiporter irreversible
   H+ [extracellular space] + potassium [cytosol] → H+ [cytosol] + potassium [extracellular space]

84. magnesium transport via ABC system, EC 3.6.3.2
   ATP [cytosol] + H2O [cytosol] + magnesium [extracellular space] → ADP [cytosol] + H+ [cytosol] + magnesium [cytosol] + phosphate [cytosol]
   MetaNetX MNXR3513

85. magnesium transport in/out via permease (no H+)
   magnesium [cytosol] ⇌ magnesium [extracellular space]
   Genes: WP_004026121.1
   MetaNetX MNXR3516

Genes: UUR11_RS01240, UUR11_RS01235, UUR11_RS01220, UUR11_RS02030, UUR11_RS01605, UUR11_RS00990, UUR11_RS01855, UUR11_RS02515, UUR11_RS02530, UUR11_RS01850, WP_004026121.1, UUR11_RS02050, UUR11_RS02045, UUR11_RS03275, UUR11_RS03280, UUR11_RS03270, UUR11_RS00085

Subsystem: Transport, extracellular